Ascorbate and aldarate metabolism in Faecalibacterium prausnitzii 6 (metagenomic species pangenome msp_0639)
Subsystem of Gut microbiome atlas model msp_0639, a genome-scale metabolic model of Faecalibacterium prausnitzii 6 (metagenomic species pangenome msp_0639). It holds 3 reactions.
The model file names no subsystems; reactions are grouped by the subsystem or pathway that their identifiers have in BiGG, VMH, KEGG or MetaCyc, so a group may be only a fragment of its pathway.

1. L-Gulono-1,4-lactone lactonohydrolase (rxn02100), EC 3.1.1.17, 3.1.1.25
   H2O + L-Gulonolactone => H+ + Gulonate  (cytosol)

2. L-Dehydroascorbate lactonohydrolase (rxn03275), EC 3.1.1.17
   H2O + Dehydroascorbate => H+ + 2,3-Dioxo-L-gulonate  (cytosol)

3. rxn07489, EC 3.1.3.-
   H2O + L-Galactose 1-phosphate => Phosphate + H+ + L-Galactose  (cytosol)